Cardiolipin Biosynthesis CL(i-15:0/i-17:0/i-20:0/a-25:0) (PW478250)

Organism: Homo sapiens
Category: Metabolic

Summary
Cardiolipin (CL) is an important component of the inner mitochondrial membrane where it constitutes about 20% of the total lipid composition. It is essential for the optimal function of numerous enzymes that are involved in mitochondrial energy metabolism (Wikipedia). Cardiolipin biosynthesis occurs mainly in the mitochondria, but there also exists an alternative synthesis route for CDP-diacylglycerol that takes place in the endoplasmic reticulum. This second route may supplement this pathway. All membrane-localized enzymes are coloured dark green in the image. First, dihydroxyacetone phosphate (or glycerone phosphate) from glycolysis is used by the cytosolic enzyme glycerol-3-phosphate dehydrogenase [NAD(+)] to synthesize sn-glycerol 3-phosphate. Second, the mitochondrial outer membrane enzyme glycerol-3-phosphate acyltransferase esterifies an acyl-group to the sn-1 position of sn-glycerol 3-phosphate to form 1-acyl-sn-glycerol 3-phosphate (lysophosphatidic acid or LPA). Third, the enzyme 1-acyl-sn-glycerol-3-phosphate acyltransferase converts LPA into phosphatidic acid (PA or 1,2-diacyl-sn-glycerol 3-phosphate) by esterifying an acyl-group to the sn-2 position of the glycerol backbone. PA is then transferred to the inner mitochondrial membrane to continue cardiolipin synthesis. Fourth, magnesium-dependent phosphatidate cytidylyltransferase catalyzes the conversion of PA into CDP-diacylglycerol. Fifth, CDP-diacylglycerol--glycerol-3-phosphate 3-phosphatidyltransferase synthesizes phosphatidylglycerophosphate (PGP). Sixth, phosphatidylglycerophosphatase and protein-tyrosine phosphatase dephosphorylates PGP to form phosphatidylglycerol (PG). Last, cardiolipin synthase catalyzes the synthesis of cardiolipin by transferring a phosphatidyl group from a second CDP-diacylglycerol to PG. It requires a divalent metal cation cofactor.

Reactions among these elements
1. Dihydroxyacetone phosphate + NADH => Glycerol 3-phosphate + NAD; catalysed by Glycerol-3-phosphate dehydrogenase [NAD(+)], cytoplasmic (GPD1)
2. Isopentadecanoyl-CoA + Glycerol 3-phosphate => Coenzyme A + LysoPA(i-15:0/0:0); catalysed by Glycerol-3-phosphate acyltransferase

Proteins
Glycerol-3-phosphate dehydrogenase [NAD(+)], cytoplasmic (GPD1, P21695); 1-Acyl-sn-glycerol-3-phosphate acyltransferase epsilon (AGPAT5, Q9NUQ2); Phosphatidate cytidylyltransferase 2 (CDS2, O95674); CDP-diacylglycerol--glycerol-3-phosphate 3-phosphatidyltransferase, mitochondrial (PGS1, Q32NB8); Phosphatidylglycerophosphatase and protein-tyrosine phosphatase 1 (PTPMT1, Q8WUK0); Cardiolipin synthase (CRLS1, Q9UJA2); Glycerol-3-phosphate acyltransferase

Genes in the diagram
GPAM

Metabolites
CDP-DG(i-15:0/i-17:0); CDP-DG(i-20:0/a-25:0); Coenzyme A; Cytidine monophosphate; Cytidine triphosphate; Dihydroxyacetone phosphate; Glycerol 3-phosphate; Hydrogen Ion; Isoheptadecanoyl-CoA; Isopentadecanoyl-CoA; LysoPA(i-15:0/0:0); NAD; NADH; PA(i-15:0/i-17:0); PG(16:0/16:0); Phosphate; Pyrophosphate; Water

References
PMID 16678169, PMID 21173190, PMID 22409430, PMID 18238778, PMID 16460752